One subsystem of Homo sapiens (matthiaskoenig/cy3sbml), a genome-scale metabolic model of Homo sapiens: 14 reactions and 6 genes.

reaction | equation | compartment | EC | gene rule | PMID
5 10 methylenetetrahydrofolatereductase  NADPH | 2 H+ + 5,10-Methylenetetrahydrofolate + NADPH → 5-Methyltetrahydrofolate + NADP+ | cytosol | 1.5.1.20 | MTHFR | -
Methylenetetrahydrofolate dehydrogenase  NADP   mitochondrial | 5,10-Methylenetetrahydrofolate + NADP+ ⇌ 5,10-Methenyltetrahydrofolate + NADPH | mitochondria | 1.5.1.5 | MTHFD2 or MTHFD1L | -
Methylenetetrahydrofolate dehydrogenase (NAD), mitochondrial | 5,10-Methylenetetrahydrofolate + NAD+ ⇌ 5,10-Methenyltetrahydrofolate + NADH | mitochondria | 1.5.1.15 | MTHFD2 | -
Methenyltetrahydrifikate cyclohydrolase  mitochondrial | H2O + 5,10-Methenyltetrahydrofolate ⇌ 10-Formyltetrahydrofolate + H+ | mitochondria | 1.5.1.15, 3.5.4.9 | MTHFD2 or MTHFD1L | -
Folylpolyglutamate synthetase (10fthf), mitochondrial | 10-Formyltetrahydrofolate + 4 ATP + 4 L-Glutamate → 10fthf5glu c + 4 ADP + 4 H+ + 4 Phosphate | mitochondria | - | FPGS | -
Folylpolyglutamate synthetase (10fthf), mitochondrial | 10fthf5glu c + ATP + L-Glutamate → 10fthf6glu c + ADP + H+ + Phosphate | mitochondria | - | FPGS | -
Folylpolyglutamate synthetase (10fthf), mitochondrial | 10fthf6glu c + ATP + L-Glutamate → 10fthf7glu c + ADP + H+ + Phosphate | mitochondria | - | FPGS | -
Methylenetetrahydrofolate dehydrogenase (NADP) | 5,10-Methylenetetrahydrofolate + NADP+ ⇌ 5,10-Methenyltetrahydrofolate + NADPH | cytosol | 1.5.1.5 | MTHFD1 | -
Methenyltetrahydrofolate cyclohydrolase | H2O + 5,10-Methenyltetrahydrofolate ⇌ 10-Formyltetrahydrofolate + H+ | cytosol | 1.5.1.15, 3.5.4.9 | MTHFD1 | -
GGH  10FTHF7GLUl | 10fthf7glu c + H2O → 10fthf6glu c + L-Glutamate | lysosome | - | GGH | -
GGH  10FTHF6GLUl | 10fthf6glu c + H2O → 10fthf5glu c + L-Glutamate | lysosome | - | GGH | -
GGH  10FTHF5GLUl | 10fthf5glu c + 4 H2O → 10-Formyltetrahydrofolate + 4 L-Glutamate | lysosome | - | GGH | -
Formate-tetrahydrofolate ligase | ATP + Formate + 5,6,7,8-Tetrahydrofolate → 10-Formyltetrahydrofolate + ADP + Phosphate | cytosol | 6.3.4.3 | MTHFD1 | -
Folylpolyglutamate synthetase (10fthf) | 10fthf6glu c + ATP + L-Glutamate → 10fthf7glu c + ADP + H+ + Phosphate | cytosol | - | FPGS | -

Subsystem: Folate Metabolism